A KEGG organism pathway
Organism: Caretta caretta (Loggerhead turtle) (Eukaryotes > Animals > Reptiles > Testudines) (part 2 of 3)
Derived from the reference map by orthology, which does not show that the pathway is active here.

[Further reactions]
* Pyruvate <=> Phosphoenolpyruvate. ATP + Pyruvate <=> ADP + Phosphoenolpyruvate (R00200, EC 2.7.1.40). Catalysed by pyruvate kinase: PKM (125643284); pyruvate kinase isozymes R/L: PKLR (125625873).
* Pyruvate <=> Acetyl-CoA. Pyruvate + CoA + NAD+ <=> Acetyl-CoA + CO2 + NADH + H+ (R00209, EC 1.2.1.104). Catalysed by pyruvate dehydrogenase E1 component subunit alpha: PDHA1 (125641919); pyruvate dehydrogenase E1 component subunit beta: PDHB (125640601); dihydrolipoyl dehydrogenase: DLD; pyruvate dehydrogenase E2 component (dihydrolipoyllysine-residue acetyltransferase): DLAT (125625433).
* Oxaloacetate <=> Phosphoenolpyruvate. GTP + Oxaloacetate <=> GDP + Phosphoenolpyruvate + CO2 (R00431, EC 4.1.1.32). Catalysed by phosphoenolpyruvate carboxykinase (GTP): PCK2 (125622247), PCK1 (125622385).
* Oxaloacetate <=> Phosphoenolpyruvate. ITP + Oxaloacetate <=> IDP + Phosphoenolpyruvate + CO2 (R00726, EC 4.1.1.32). Catalysed by phosphoenolpyruvate carboxykinase (GTP): PCK2, PCK1.
* Sinapyl alcohol <=> Syringyl lignin (R03919, EC 1.11.1.7). Catalysed by peroxiredoxin 6: PRDX6 (125641974).
* 3,4-Dihydroxy-L-phenylalanine <=> Dopamine. 3,4-Dihydroxy-L-phenylalanine <=> Dopamine + CO2 (R02080, EC 4.1.1.28). Catalysed by aromatic-L-amino-acid/L-tryptophan decarboxylase: DDC.
* Dopamine <=> 3,4-Dihydroxyphenylacetaldehyde. Dopamine + H2O + Oxygen <=> 3,4-Dihydroxyphenylacetaldehyde + Ammonia + Hydrogen peroxide (R04300, EC 1.4.3.21, 1.4.3.4). Catalysed by monoamine oxidase: MAOA (125642893), 125642900; primary-amine oxidase: AOC3 (125626675).
* L-Tyrosine <=> 3-(4-Hydroxyphenyl)pyruvate. L-Tyrosine + H2O + Oxygen <=> 3-(4-Hydroxyphenyl)pyruvate + Ammonia + Hydrogen peroxide (R00729, EC 1.4.3.2). Catalysed by L-amino-acid oxidase: 125621481, 125621772, 125621792, 125621793, 125629566.
* L-Tyrosine <=> 3,4-Dihydroxy-L-phenylalanine. L-Tyrosine + Oxygen <=> 3,4-Dihydroxy-L-phenylalanine + H2O (R00731, EC 1.14.18.1). Catalysed by tyrosinase: TYR (125632955).
* L-Tyrosine <=> 3-(4-Hydroxyphenyl)pyruvate. L-Tyrosine + 2-Oxoglutarate <=> 3-(4-Hydroxyphenyl)pyruvate + L-Glutamate (R00734, EC 2.6.1.1, 2.6.1.5). Catalysed by tyrosine aminotransferase: TAT; aspartate aminotransferase, cytoplasmic: GOT1L1, GOT1; aspartate aminotransferase, mitochondrial: GOT2.
* L-Tyrosine <=> Tyramine. L-Tyrosine <=> Tyramine + CO2 (R00736, EC 4.1.1.28). Catalysed by aromatic-L-amino-acid/L-tryptophan decarboxylase: DDC.
* Tyramine <=> Dopamine. Tyramine + Oxygen + NADH + H+ <=> Dopamine + NAD+ + H2O (R02383, EC 1.14.18.1). Catalysed by tyrosinase: TYR.
* L-Tyrosine <=> 3,4-Dihydroxy-L-phenylalanine. L-Tyrosine + Tetrahydrobiopterin + Oxygen <=> 3,4-Dihydroxy-L-phenylalanine + 4a-Hydroxytetrahydrobiopterin (R07212, EC 1.14.16.2). Catalysed by tyrosine 3-monooxygenase: 125627430, TH (125638880).
* Coniferyl alcohol <=> Guaiacyl lignin (R02596, EC 1.11.1.7). Catalysed by peroxiredoxin 6: PRDX6.
* 4-Coumaryl alcohol <=> p-Hydroxyphenyl lignin (R04007, EC 1.11.1.7). Catalysed by peroxiredoxin 6: PRDX6.
* Dimethylallyl diphosphate <=> tRNA containing 6-isopentenyladenosine. Dimethylallyl diphosphate + tRNA adenine <=> Diphosphate + tRNA containing 6-isopentenyladenosine (R01122, EC 2.5.1.75). Catalysed by tRNA dimethylallyltransferase: TRIT1 (125624681).
* Menaquinone <=> Menaquinol. Menaquinone + H+ + NADH <=> Menaquinol + NAD+ (R02964, EC 1.6.5.2). Catalysed by NAD(P)H dehydrogenase (quinone): NQO1 (125645330).
* Menaquinol <=> 2,3-Epoxymenaquinone. 2,3-Epoxymenaquinone + Gla protein + H2O <=> Menaquinol + Gla protein precursor + CO2 + Oxygen (R09991, EC 4.1.1.90). Catalysed by vitamin K-dependent gamma-carboxylase: GGCX (125626506).
* Menaquinone <=> 2,3-Epoxymenaquinone. 2,3-Epoxymenaquinone + Dithiothreitol <=> Menaquinone + Oxidized dithiothreitol + H2O (R09992, EC 1.17.4.4). Catalysed by vitamin-K-epoxide reductase (warfarin-sensitive): VKORC1L1 (125623802), VKORC1 (125638107).
* Phylloquinol <=> Phylloquinone. Phylloquinone + NADH + H+ <=> Phylloquinol + NAD+ (R03816, EC 1.6.5.2). Catalysed by NAD(P)H dehydrogenase (quinone): NQO1.
* Phylloquinone <=> Vitamin K1 epoxide. Phylloquinone + Oxidized dithiothreitol + H2O <=> Vitamin K1 epoxide + Dithiothreitol (R03511, EC 1.17.4.4). Catalysed by vitamin-K-epoxide reductase (warfarin-sensitive): VKORC1L1, VKORC1.
* Phylloquinol <=> Vitamin K1 epoxide. Gla protein + Vitamin K1 epoxide + H2O <=> Gla protein precursor + Phylloquinol + CO2 + Oxygen (R05144, EC 4.1.1.90). Catalysed by vitamin K-dependent gamma-carboxylase: GGCX.
* L-Histidine <=> Histamine. L-Histidine <=> Histamine + CO2 (R01167, EC 4.1.1.22). Catalysed by histidine decarboxylase: HDC (125644237).
* 2-Oxoglutarate <=> Succinyl-CoA. 2-Oxoglutarate + CoA + NAD+ <=> Succinyl-CoA + CO2 + NADH + H+ (R08549, EC 1.2.1.105). Catalysed by 2-oxoglutarate dehydrogenase E1 component: OGDH (125626339), OGDHL (125640007); dihydrolipoyl dehydrogenase: DLD; 2-oxoglutarate dehydrogenase E2 component (dihydrolipoamide succinyltransferase): DLST (125637594).
* L-Glutamate <=> L-Glutamyl 5-phosphate. ATP + L-Glutamate <=> ADP + L-Glutamyl 5-phosphate (R00239, EC 2.7.2.11). Catalysed by delta-1-pyrroline-5-carboxylate synthetase: ALDH18A1 (125640268).
* L-Glutamate <=> N-Acetyl-L-glutamate. Acetyl-CoA + L-Glutamate <=> CoA + N-Acetyl-L-glutamate (R00259, EC 2.3.1.1). Catalysed by N-acetylglutamate synthase: NAGS (125626818).
* Uroporphyrinogen I <=> Coproporphyrinogen I. Uroporphyrinogen I <=> Coproporphyrinogen I + 4 CO2 (R04972, EC 4.1.1.37). Catalysed by uroporphyrinogen decarboxylase: UROD.
* Coproporphyrinogen III <=> Coproporphyrin III. Coproporphyrinogen III + 3 Oxygen <=> Coproporphyrin III + 3 Hydrogen peroxide (R04178, EC 1.3.3.15). Catalysed by protoporphyrinogen/coproporphyrinogen III oxidase: PPOX.
* Heme <=> Biliverdin. Heme + 3 [Reduced NADPH---hemoprotein reductase] + 3 Oxygen <=> Biliverdin + CO + Fe2+ + 3 [Oxidized NADPH---hemoprotein reductase] + 3 H2O (R00311, EC 1.14.14.18). Catalysed by heme oxygenase 1: HMOX1 (125628028); heme oxygenase 2: HMOX2 (125643728).
* Heme <=> Heme O. Heme + H2O + trans,trans-Farnesyl diphosphate <=> Heme O + Diphosphate (R07411, EC 2.5.1.141). Catalysed by heme o synthase: COX10 (125621100).
* Heme O <=> Heme A. Heme O + H2O + 2 Acceptor <=> Heme A + 2 Reduced acceptor (R07412, EC 1.17.99.9). Catalysed by heme a synthase: COX15 (125639690).
* 3-Phospho-D-glycerate <=> 3-Phospho-D-glyceroyl phosphate. ATP + 3-Phospho-D-glycerate <=> ADP + 3-Phospho-D-glyceroyl phosphate (R01512, EC 2.7.2.3). Catalysed by phosphoglycerate kinase: PGK1 (125642617).
* 3-Phospho-D-glycerate <=> 3-Phosphonooxypyruvate. 3-Phospho-D-glycerate + NAD+ <=> 3-Phosphonooxypyruvate + NADH + H+ (R01513, EC 1.1.1.95). Catalysed by D-3-phosphoglycerate dehydrogenase / 2-oxoglutarate reductase: PHGDH (125641136).
* L-Serine <=> Pyruvate. L-Serine <=> Pyruvate + Ammonia (R00220, EC 4.3.1.17, 4.3.1.19). Catalysed by threonine dehydratase: 125639659; L-serine/L-threonine ammonia-lyase: 125622762, SDSL (125623043).
* L-Serine <=> O-Phospho-L-serine. O-Phospho-L-serine + H2O <=> L-Serine + Orthophosphate (R00582, EC 3.1.3.3). Catalysed by phosphoserine phosphatase: PSPH (125623970).
* L-Serine <=> L-Cysteine. L-Serine + Hydrogen sulfide <=> L-Cysteine + H2O (R00891, EC 4.2.1.22). Catalysed by cystathionine beta-synthase: 125643160, 125643177.
* L-Serine <=> L-Cystathionine. L-Serine + L-Homocysteine <=> L-Cystathionine + H2O (R01290, EC 4.2.1.22). Catalysed by cystathionine beta-synthase: 125643160, 125643177.
* L-Cystathionine <=> L-Cysteine. L-Cystathionine + H2O <=> L-Cysteine + Ammonia + 2-Oxobutanoate (R01001, EC 4.4.1.1). Catalysed by cystathionine gamma-lyase: CTH (125640829).
* L-Cystathionine <=> L-Homocysteine. L-Cystathionine + H2O <=> L-Homocysteine + Ammonia + Pyruvate (R01286, EC 4.4.1.13). Catalysed by kynurenine---oxoglutarate transaminase / cysteine-S-conjugate beta-lyase / glutamine---phenylpyruvate transaminase: KYAT1 (125623342), KYAT3 (125641428).
* L-Homocysteine <=> L-Methionine. 5-Methyltetrahydrofolate + L-Homocysteine <=> Tetrahydrofolate + L-Methionine (R00946, EC 2.1.1.13). Catalysed by 5-methyltetrahydrofolate--homocysteine methyltransferase: MTR (125633863).
* 2-Oxo-5-methylthiopentanoic acid <=> Homomethionine. 2-Oxo-5-methylthiopentanoic acid + L-Amino acid <=> Homomethionine + 2-Oxo acid (R08622, EC 2.6.1.-). Catalysed by branched-chain amino acid aminotransferase: BCAT1, BCAT2.
* L-Homocysteine <=> L-Methionine. Betaine + L-Homocysteine <=> N,N-Dimethylglycine + L-Methionine (R02821, EC 2.1.1.5). Catalysed by betaine-homocysteine S-methyltransferase: 125636505.
* D-Glycerate <=> 2-Phospho-D-glycerate. D-Glycerate + ATP <=> 2-Phospho-D-glycerate + ADP (R08572, EC 2.7.1.165). Catalysed by glycerate 2-kinase: GLYCTK (125639581).
* 2-Phospho-D-glycerate <=> Phosphoenolpyruvate. 2-Phospho-D-glycerate <=> Phosphoenolpyruvate + H2O (R00658, EC 4.2.1.11). Catalysed by enolase 1/2/3: ENO2 (125622707), ENO1 (125624284), ENO3 (125628728); enolase 4: ENO4 (125640265).
* 2-Phospho-D-glycerate <=> 3-Phospho-D-glycerate (R01518, EC 5.4.2.11). Catalysed by 2,3-bisphosphoglycerate-dependent phosphoglycerate mutase: 125626395, PGAM1 (125639704); bisphosphoglycerate/phosphoglycerate mutase: BPGM (125625700).
* Ammonia <=> L-Glutamine. L-Glutamine + H2O <=> L-Glutamate + Ammonia (R00256, EC 3.5.1.2, 6.3.5.5). Catalysed by glutaminase: GLS (125644936); carbamoyl-phosphate synthase / aspartate carbamoyltransferase / dihydroorotase: CAD.
* L-Proline <=> (S)-1-Pyrroline-5-carboxylate. L-Proline + NAD+ <=> (S)-1-Pyrroline-5-carboxylate + NADH + H+ (R01248, EC 1.5.1.2). Catalysed by pyrroline-5-carboxylate reductase: PYCR1 (125621086), PYCR3 (125632922).
* L-Proline <=> (S)-1-Pyrroline-5-carboxylate. L-Proline + NADP+ <=> (S)-1-Pyrroline-5-carboxylate + NADPH + H+ (R01251, EC 1.5.1.2). Catalysed by pyrroline-5-carboxylate reductase: PYCR1, PYCR3.
* L-Proline <=> (S)-1-Pyrroline-5-carboxylate. L-Proline + Quinone <=> (S)-1-Pyrroline-5-carboxylate + Hydroquinone (R01253, EC 1.5.5.2). Catalysed by proline dehydrogenase: PRODH (125622873).
* ATP + Glycerol <=> ADP + sn-Glycerol 3-phosphate (R00847, EC 2.7.1.30). Catalysed by glycerol kinase: GK (125642338).
* ATP + Glycerone <=> ADP + Glycerone phosphate (R01011, EC 2.7.1.29). Catalysed by triose/dihydroxyacetone kinase / FAD-AMP lyase (cyclizing): TKFC (125639162).
* ADP <=> ATP. ATP + H2O <=> ADP + Orthophosphate (R00086, EC 3.6.1.15, 3.6.1.5, 3.6.1.-). Catalysed by adenosinetriphosphatase: ENTPD2 (125623514); apyrase: 125623445, 125623616, 125623618, ENTPD3 (125631672), ENTPD1 (125640270); nucleoside-triphosphatase: NTPCR (125633895).
* ATP + 1-Acylglycerol <=> ADP + 1-Acyl-sn-glycerol 3-phosphate (R02757, EC 2.7.1.94). Catalysed by acylglycerol kinase: AGK (125626943).
* Links 1-Acylglycerol and Glycerol. 1-Acylglycerol + H2O <=> Glycerol + Fatty acid (R01351, EC 3.1.1.23). Catalysed by acylglycerol lipase: MGLL (125640303); abhydrolase domain-containing protein 16A: ABHD16A (125621235).
* Links Glycerol and D-Glyceraldehyde. Glycerol + NAD+ <=> D-Glyceraldehyde + NADH + H+ (R01036, EC 1.1.1.21). Catalysed by aldehyde reductase: 125625695, 125625895, 125625928.
* Links D-Glyceraldehyde and D-Glycerate. D-Glyceraldehyde + NAD+ + H2O <=> D-Glycerate + NADH + H+ (R01752, EC 1.2.1.3). Catalysed by aldehyde dehydrogenase (NAD+): ALDH2, ALDH16A1; aldehyde dehydrogenase family 9 member A1: ALDH9A1; aldehyde dehydrogenase family 7 member A1: ALDH7A1.
* Links Glycerol and Triacylglycerol. Glycerol + Fatty acid <=> Triacylglycerol (R01350, EC 3.1.1.34). Catalysed by lipoprotein lipase: LPL (125637305).
* Links Triacylglycerol and 1,2-Diacyl-sn-glycerol. Triacylglycerol + H2O <=> 1,2-Diacyl-sn-glycerol + Fatty acid (R02250, EC 3.1.1.3). Catalysed by bile salt-stimulated lipase: CEL (125623480); pancreatic triacylglycerol lipase: 125639986; pancreatic lipase-related protein 3: 125640399; patatin-like phospholipase domain-containing protein 2: 125624502, PNPLA2 (125638800); hepatic triacylglycerol lipase: LIPC (125643682); endothelial lipase: LIPG (125637025).
* 1,2-Diacyl-sn-glycerol <=> Phosphatidate. Phosphatidate + H2O <=> 1,2-Diacyl-sn-glycerol + Orthophosphate (R02239, EC 3.1.3.4). Catalysed by phospholipid phosphatase: PLPP2 (125627083), 125627713, PLPP1 (125637294), PLPP3 (125641403); phosphatidate phosphatase LPIN: LPIN3 (125621959), LPIN2 (125632346), LPIN1 (125634580); diacylglycerol diphosphate phosphatase / phosphatidate phosphatase: PLPP5 (125626486), PLPP4 (125640278).
* Phosphatidylserine <=> Phosphatidylethanolamine. Phosphatidylserine <=> Phosphatidylethanolamine + CO2 (R02055, EC 4.1.1.65). Catalysed by phosphatidylserine decarboxylase: PISD (125622746), 125638544.
* Phosphatidylethanolamine <=> Phosphatidate. Phosphatidylethanolamine + H2O <=> Ethanolamine + Phosphatidate (R02051, EC 3.1.4.4). Catalysed by phospholipase D1/2: PLD2 (125628737), PLD1 (125642508); phospholipase D3/4: PLD3 (125628107), PLD4 (125638189).
* Phosphatidate <=> CDP-diacylglycerol. CTP + Phosphatidate <=> Diphosphate + CDP-diacylglycerol (R01799, EC 2.7.7.41). Catalysed by phosphatidate cytidylyltransferase: CDS2 (125626311), CDS1 (125635609).
* Phosphatidylcholine <=> Phosphatidate. Phosphatidylcholine + H2O <=> Phosphatidate + Choline (R01310, EC 3.1.4.4). Catalysed by phospholipase D1/2: PLD2, PLD1; phospholipase D3/4: PLD3, PLD4.
* Phosphatidate <=> 1-Acyl-sn-glycerol 3-phosphate. Phosphatidate + CoA <=> 1-Acyl-sn-glycerol 3-phosphate + Acyl-CoA (R02241, EC 2.3.1.51). Catalysed by lysophosphatidate acyltransferase: AGPAT1 (125621141), AGPAT2 (125623384); lysocardiolipin and lysophospholipid acyltransferase: LCLAT1 (125633715); lysophospholipid acyltransferase 1/2: MBOAT1 (125632187), MBOAT2 (125634548); lysophosphatidic acid acyltransferase / lysophosphatidylinositol acyltransferase: AGPAT4 (125633995), AGPAT3 (125643057); lysophosphatidiate acyltransferase: AGPAT5 (125634480).
* 1,2-Diacyl-sn-glycerol <=> Phosphatidate. ATP + 1,2-Diacyl-sn-glycerol <=> ADP + Phosphatidate (R02240, EC 2.7.1.107). Catalysed by diacylglycerol kinase (ATP): DGKE (125621238), DGKI (125626823), DGKA (125627435), DGKB (125631492), DGKQ (125636615), DGKH (125637142), DGKZ (125638037), DGKG (125642215), DGKD (125642473), DGKK (125642475).
* Links Triacylglycerol and 1,2-Diacyl-sn-glycerol. Triacylglycerol + CoA <=> 1,2-Diacyl-sn-glycerol + Acyl-CoA (R02251, EC 2.3.1.20). Catalysed by diacylglycerol O-acyltransferase 1: DGAT1 (125631090), 125645300; diacylglycerol O-acyltransferase 2: DGAT2 (125632198), 125642370; 2-acylglycerol O-acyltransferase 3: MOGAT3 (125628584).
* Phosphatidylcholine <=> (9Z,12Z,15Z)-Octadecatrienoic acid. Phosphatidylcholine + H2O <=> 1-Acyl-sn-glycero-3-phosphocholine + (9Z,12Z,15Z)-Octadecatrienoic acid (R07859, EC 3.1.1.4). Catalysed by secretory phospholipase A2: PLA2G1B (125623091), PLA2G3 (125623150), PROCA1 (125624068), PLA2G2F (125624310), 125624433, 125624434, 125632182, PLA2G12A (125635654), 125638161, PLA2G12B (125639812), PLA2G10 (125644184); phospholipase B1, membrane-associated: PLB1 (125633733); cytosolic phospholipase A2: 125622500, 125622603, 125629477, 125638443, 125638717, 125638718, PLA2G4B (125638719), PLA2G4F (125638793), 125638794, 125638809, 125639120, PLA2G4A (125641530); calcium-independent phospholipase A2: PLA2G6 (125628626); HRAS-like suppressor 3: 125624748, 125639768, 125639769, 125639830, 125640043.
* Phosphatidylcholine <=> (9Z,12Z,15Z)-Octadecatrienoic acid. Phosphatidylcholine + H2O <=> 2-Acyl-sn-glycero-3-phosphocholine + (9Z,12Z,15Z)-Octadecatrienoic acid (R07860, EC 3.1.1.32). Catalysed by HRAS-like suppressor 3: 125624748, 125639768, 125639769, 125639830, 125640043.
* Phosphatidylethanolamine <=> 1,2-Diacyl-sn-glycerol. Phosphatidylethanolamine + H2O <=> 1,2-Diacyl-sn-glycerol + Ethanolamine phosphate (R02052, EC 3.1.4.62). Catalysed by sphingomyelin synthase / ceramide phosphoethanolamine synthase / phosphatidylethanolamine phospholipase C: SGMS2 (125635698), SGMS1 (125639563); ceramide phosphoethanolamine synthase / phosphatidylethanolamine phospholipase C: SAMD8 (125639623).
* Phosphatidylethanolamine <=> Phosphatidyl-N-methylethanolamine. S-Adenosyl-L-methionine + Phosphatidylethanolamine <=> S-Adenosyl-L-homocysteine + Phosphatidyl-N-methylethanolamine (R02056, EC 2.1.1.17). Catalysed by phosphatidylethanolamine/phosphatidyl-N-methylethanolamine N-methyltransferase: PEMT (125643638).
* Phosphatidyl-N-methylethanolamine <=> Phosphatidyl-N-dimethylethanolamine. S-Adenosyl-L-methionine + Phosphatidyl-N-methylethanolamine <=> S-Adenosyl-L-homocysteine + Phosphatidyl-N-dimethylethanolamine (R03424, EC 2.1.1.71). Catalysed by phosphatidylethanolamine/phosphatidyl-N-methylethanolamine N-methyltransferase: PEMT.
* Phosphatidyl-N-dimethylethanolamine <=> Phosphatidylcholine. S-Adenosyl-L-methionine + Phosphatidyl-N-dimethylethanolamine <=> S-Adenosyl-L-homocysteine + Phosphatidylcholine (R01320, EC 2.1.1.71). Catalysed by phosphatidylethanolamine/phosphatidyl-N-methylethanolamine N-methyltransferase: PEMT.
* Phosphatidylethanolamine <=> 1,2-Diacyl-sn-glycerol. CDP-ethanolamine + 1,2-Diacyl-sn-glycerol <=> CMP + Phosphatidylethanolamine (R02057, EC 2.7.8.1). Catalysed by ethanolaminephosphotransferase: SELENOI (125634812); choline/ethanolamine phosphotransferase: CEPT1 (125624928).
* Phosphatidylserine <=> Phosphatidylethanolamine. Phosphatidylethanolamine + L-Serine <=> Phosphatidylserine + Ethanolamine (R07376, EC 2.7.8.29). Catalysed by phosphatidylserine synthase 2: PTDSS2 (125638293).
* ADP <=> ATP. ATP + NDP <=> ADP + Nucleoside triphosphate (R00331, EC 2.7.4.6). Catalysed by nucleoside-diphosphate kinase: NME7 (125621038), 125621661, NME1 (125621662), NME6 (125625030), NME3 (125643759), NME4 (125644020); adenylate/nucleoside-diphosphate kinase: AK9 (125634292).
* L-Ornithine <=> L-Glutamate 5-semialdehyde. L-Ornithine + 2-Oxoglutarate <=> L-Glutamate 5-semialdehyde + L-Glutamate (R00667, EC 2.6.1.13). Catalysed by ornithine--oxo-acid transaminase: OAT (125639894).
* L-Glutamate 5-semialdehyde <=> L-Glutamyl 5-phosphate. L-Glutamate 5-semialdehyde + Orthophosphate + NADP+ <=> L-Glutamyl 5-phosphate + NADPH + H+ (R03313, EC 1.2.1.41). Catalysed by delta-1-pyrroline-5-carboxylate synthetase: ALDH18A1.
* L-Ornithine <=> Putrescine. L-Ornithine <=> Putrescine + CO2 (R00670, EC 4.1.1.17). Catalysed by ornithine decarboxylase: AZIN2 (125624839), ODC1 (125634561).
* N-Methylputrescine <=> 1-Methylpyrrolinium. N-Methylputrescine + Oxygen + H+ <=> 1-Methylpyrrolinium + Hydrogen peroxide + Ammonia (R04027, EC 1.4.3.21). Catalysed by primary-amine oxidase: AOC3.
* S-Adenosylmethioninamine + Putrescine <=> Spermidine. S-Adenosylmethioninamine + Putrescine <=> 5'-Methylthioadenosine + Spermidine (R01920, EC 2.5.1.16). Catalysed by spermidine synthase: SRM (125624351).
* sn-Glycerol 3-phosphate <=> Glycerone phosphate. sn-Glycerol 3-phosphate + NAD+ <=> Glycerone phosphate + NADH + H+ (R00842, EC 1.1.1.8). Catalysed by glycerol-3-phosphate dehydrogenase (NAD+): GPD1 (125627502), GPD1L (125631650), 125644751.
* sn-Glycerol 3-phosphate <=> 1-Acyl-sn-glycerol 3-phosphate. sn-Glycerol 3-phosphate + Acyl-CoA <=> 1-Acyl-sn-glycerol 3-phosphate + CoA (R00851, EC 2.3.1.15). Catalysed by glycerol-3-phosphate O-acyltransferase 1/2: GPAT2 (125626540), GPAM (125639964); glycerol-3-phosphate O-acyltransferase 3/4: GPAT4 (125626394), GPAT3 (125635572).
* D-Ribulose 5-phosphate <=> D-Xylulose 5-phosphate (R01529, EC 5.1.3.1). Catalysed by ribulose-phosphate 3-epimerase: RPE (125644508).
* 4-Hydroxy-3-polyprenylbenzoate <=> 3,4-Dihydroxy-5-polyprenylbenzoate. 4-Hydroxy-3-polyprenylbenzoate + 2 Reduced [2Fe-2S] ferredoxin + Oxygen + 2 H+ <=> 3,4-Dihydroxy-5-polyprenylbenzoate + 2 Oxidized [2Fe-2S] ferredoxin + H2O (R08770, EC 1.14.15.45). Catalysed by 4-hydroxy-3-polyprenylbenzoate 5-hydroxylase / 2-methoxy-6-polyprenylphenol 4-hydroxylase: COQ6 (125639239).
* 3,4-Dihydroxy-5-polyprenylbenzoate <=> 3-Methoxy-4-hydroxy-5-polyprenylbenzoate. 3,4-Dihydroxy-5-polyprenylbenzoate + S-Adenosyl-L-methionine <=> 3-Methoxy-4-hydroxy-5-polyprenylbenzoate + S-Adenosyl-L-homocysteine (R08771, EC 2.1.1.114). Catalysed by polyprenyldihydroxybenzoate methyltransferase / 3-demethylubiquinol 3-O-methyltransferase: COQ3 (125634345).
* 3-Methoxy-4-hydroxy-5-polyprenylbenzoate <=> 2-Polyprenyl-6-methoxyphenol. 3-Methoxy-4-hydroxy-5-polyprenylbenzoate <=> 2-Polyprenyl-6-methoxyphenol + CO2 (R08772, EC 4.1.1.130). Catalysed by 4-hydroxy-3-methoxy-5-polyprenylbenzoate decarboxylase: COQ4 (125623392).
* 2-Polyprenyl-6-methoxyphenol <=> 2-Polyprenyl-6-methoxy-1,4-benzoquinone. 2-Polyprenyl-6-methoxyphenol + Oxygen <=> 2-Polyprenyl-6-methoxy-1,4-benzoquinone + H2O (R08773, EC 1.14.13.-). Catalysed by 4-hydroxy-3-polyprenylbenzoate 5-hydroxylase / 2-methoxy-6-polyprenylphenol 4-hydroxylase: COQ6.
* 2-Polyprenyl-6-methoxy-1,4-benzoquinone <=> 2-Polyprenyl-3-methyl-6-methoxy-1,4-benzoquinone. 2-Polyprenyl-6-methoxy-1,4-benzoquinone + S-Adenosyl-L-methionine <=> 2-Polyprenyl-3-methyl-6-methoxy-1,4-benzoquinone + S-Adenosyl-L-homocysteine (R08774). Catalysed by 2-methoxy-6-polyprenyl-1,4-benzoquinol methylase: COQ5.
* 2-Polyprenyl-3-methyl-6-methoxy-1,4-benzoquinone <=> 2-Polyprenyl-3-methyl-5-hydroxy-6-methoxy-1,4-benzoquinone. 2-Polyprenyl-3-methyl-6-methoxy-1,4-benzoquinone + Reduced acceptor + Oxygen <=> 2-Polyprenyl-3-methyl-5-hydroxy-6-methoxy-1,4-benzoquinone + Acceptor + H2O (R08775, EC 1.14.13.-). Catalysed by 3-demethoxyubiquinol 3-hydroxylase: COQ7.
* 2-Polyprenyl-3-methyl-5-hydroxy-6-methoxy-1,4-benzoquinone <=> Ubiquinone. 2-Polyprenyl-3-methyl-5-hydroxy-6-methoxy-1,4-benzoquinone + S-Adenosyl-L-methionine <=> Ubiquinone + S-Adenosyl-L-homocysteine (R08781, EC 2.1.1.64). Catalysed by polyprenyldihydroxybenzoate methyltransferase / 3-demethylubiquinol 3-O-methyltransferase: COQ3.
* 2-Polyprenyl-3-methyl-6-methoxy-1,4-benzoquinone <=> 2-Polyprenyl-3-methyl-5-hydroxy-6-methoxy-1,4-benzoquinone. 2-Polyprenyl-3-methyl-6-methoxy-1,4-benzoquinone + NADH + Oxygen <=> 2-Polyprenyl-3-methyl-5-hydroxy-6-methoxy-1,4-benzoquinone + NAD+ + H2O (R13408, EC 1.14.13.253). Catalysed by 3-demethoxyubiquinone 3-hydroxylase (NADH): COQ7.
* D-Fructose 6-phosphate <=> D-Fructose 1,6-bisphosphate. ATP + D-Fructose 6-phosphate <=> ADP + D-Fructose 1,6-bisphosphate (R00756, EC 2.7.1.11). Catalysed by 6-phosphofructokinase 1: PFKM (125629334), PFKP (125631274), PFKL (125642162).
* D-Fructose 1,6-bisphosphate <=> Glycerone phosphate + D-Glyceraldehyde 3-phosphate (R01068, EC 4.1.2.13). Catalysed by fructose-bisphosphate aldolase, class I: ALDOC (125623787), ALDOB (125637086), ALDOA (125638645).
* D-Glyceraldehyde 3-phosphate <=> Glycerone phosphate (R01015, EC 5.3.1.1). Catalysed by triosephosphate isomerase (TIM): TPI1 (125622773), 125638292.
* D-Glyceraldehyde 3-phosphate <=> 3-Phospho-D-glyceroyl phosphate. D-Glyceraldehyde 3-phosphate + Orthophosphate + NAD+ <=> 3-Phospho-D-glyceroyl phosphate + NADH + H+ (R01061, EC 1.2.1.12). Catalysed by glyceraldehyde 3-phosphate dehydrogenase (phosphorylating): GAPDH (125622386); glyceraldehyde-3-phosphate dehydrogenase (phosphorylating), spermatogenic: 125625847.
* D-Glyceraldehyde 3-phosphate + D-Fructose 6-phosphate <=> D-Erythrose 4-phosphate + D-Xylulose 5-phosphate. D-Fructose 6-phosphate + D-Glyceraldehyde 3-phosphate <=> D-Erythrose 4-phosphate + D-Xylulose 5-phosphate (R01067, EC 2.2.1.1). Catalysed by transketolase: TKTL1 (125628035), TKT (125639738).
* D-Glyceraldehyde 3-phosphate + Sedoheptulose 7-phosphate <=> D-Xylulose 5-phosphate + D-Ribose 5-phosphate. Sedoheptulose 7-phosphate + D-Glyceraldehyde 3-phosphate <=> D-Ribose 5-phosphate + D-Xylulose 5-phosphate (R01641, EC 2.2.1.1). Catalysed by transketolase: TKTL1, TKT.
* D-Ribose 5-phosphate <=> 5-Phospho-alpha-D-ribose 1-diphosphate. ATP + D-Ribose 5-phosphate <=> AMP + 5-Phospho-alpha-D-ribose 1-diphosphate (R01049, EC 2.7.6.1). Catalysed by ribose-phosphate pyrophosphokinase: PRPS2 (125641221), PRPS1 (125642568).
* D-Ribose 5-phosphate <=> D-Ribulose 5-phosphate (R01056, EC 5.3.1.6). Catalysed by ribose 5-phosphate isomerase A: RPIA (125636298).
* D-Glyceraldehyde 3-phosphate + Sedoheptulose 7-phosphate <=> D-Erythrose 4-phosphate + D-Fructose 6-phosphate. Sedoheptulose 7-phosphate + D-Glyceraldehyde 3-phosphate <=> D-Erythrose 4-phosphate + D-Fructose 6-phosphate (R08575, EC 2.2.1.2). Catalysed by transaldolase: TALDO1 (125638746).
* D-Fructose 6-phosphate <=> D-Fructose 1,6-bisphosphate. D-Fructose 1,6-bisphosphate + H2O <=> D-Fructose 6-phosphate + Orthophosphate (R00762, EC 3.1.3.11). Catalysed by fructose-1,6-bisphosphatase I: 125637108, 125637109.
* L-2-Aminoadipate <=> 2-Oxoadipate. L-2-Aminoadipate + 2-Oxoglutarate <=> 2-Oxoadipate + L-Glutamate (R01939, EC 2.6.1.39). Catalysed by kynurenine/2-aminoadipate aminotransferase: 125635693, 125635695.
* 2-Oxoadipate <=> Glutaryl-CoA. 2-Oxoadipate + CoA + NAD+ <=> Glutaryl-CoA + CO2 + NADH + H+ (R01933, EC 1.2.1.-). Catalysed by dihydrolipoyl dehydrogenase: DLD; 2-oxoglutarate dehydrogenase E2 component (dihydrolipoamide succinyltransferase): DLST; 2-oxoadipate dehydrogenase E1 component: DHTKD1 (125630524).
* Glutaryl-CoA <=> Crotonoyl-CoA. Glutaryl-CoA + Electron-transferring flavoprotein <=> Crotonoyl-CoA + Reduced electron-transferring flavoprotein + CO2 (R02488, EC 1.3.8.6). Catalysed by glutaryl-CoA dehydrogenase: GCDH (125627717).

The pathway described above: Biosynthesis of secondary metabolites - Caretta caretta (Loggerhead turtle)
KEGG pathway ccay01110
